One subsystem of KBase model GCF_000260985.4, a genome-scale metabolic model of Methylophaga nitratireducenticrescens: 17 reactions and 15 genes.
The model file names no subsystems; reactions are grouped by the subsystem or pathway that their identifiers have in BiGG, VMH, KEGG or MetaCyc, so a group may be only a fragment of its pathway.

reaction | equation | compartment | EC | gene rule | PMID
N2-Acetyl-L-ornithine:2-oxoglutarate aminotransferase | 2-Oxoglutarate + N-Acetylornithine <-> L-Glutamate + 2-Acetamido-5-oxopentanoate | cytosol | 2.6.1.11 | Q7A_RS09935 | -
ATP:L-glutamate 5-phosphotransferase | ATP + L-Glutamate <-> ADP + L-Glutamyl 5-phosphate | cytosol | 2.7.2.11 | Q7A_RS02745 | -
L-glutamate-5-semialdehyde:NADP+ 5-oxidoreductase (phosphorylating) | NADPH + H+ + L-Glutamyl 5-phosphate -> NADP + Phosphate + L-Glutamate5-semialdehyde | cytosol | 1.2.1.41 | Q7A_RS06230 | -
L-glutamate 5-semialdehyde dehydratase (spontaneous) | L-Glutamate5-semialdehyde -> H2O + H+ + 1-Pyrroline-5-carboxylate | cytosol | - | - | -
L-Proline:NADP+ 5-oxidoreductase | NADP + L-Proline <-> NADPH + 2 H+ + 1-Pyrroline-5-carboxylate | cytosol | 1.5.1.2 | Q7A_RS03260 | -
L-Proline:NAD+ 5-oxidoreductase | NAD + L-Proline <-> NADH + 2 H+ + 1-Pyrroline-5-carboxylate | cytosol | 1.5.1.2 | Q7A_RS03260 | -
Acetyl-CoA:L-glutamate N-acetyltransferase | Acetyl-CoA + L-Glutamate -> CoA + H+ + N-Acetyl-L-glutamate | cytosol | 2.3.1.1 | Q7A_RS04985 and Q7A_RS00140 | -
N2-Acetyl-L-ornithine:L-glutamate N-acetyltransferase | L-Glutamate + N-Acetylornithine <-> Ornithine + N-Acetyl-L-glutamate | cytosol | 2.3.1.35 | Q7A_RS04985 | -
Carbamoyl-phosphate:L-ornithine carbamoyltransferase | Ornithine + Carbamoylphosphate -> Phosphate + H+ + Citrulline | cytosol | 2.1.3.3 | Q7A_RS09930 | -
L-ornithine carboxy-lyase (putrescine-forming) | Ornithine + H+ -> CO2 + Putrescine | cytosol | 4.1.1.17 | - | -
ATP:N-acetyl-L-glutamate 5-phosphotransferase | ATP + N-Acetyl-L-glutamate <-> ADP + n-acetylglutamyl-phosphate | cytosol | 2.7.2.8 | Q7A_RS14460 | -
N-acetyl-L-glutamate-5-semialdehyde:NADP+ 5-oxidoreductase (phosphrylating) | NADPH + H+ + n-acetylglutamyl-phosphate -> NADP + Phosphate + 2-Acetamido-5-oxopentanoate | cytosol | 1.2.1.38 | Q7A_RS00620 | -
L-arginine carboxy-lyase (agmatine-forming) | L-Arginine + H+ -> CO2 + Agmatine | cytosol | 4.1.1.19 | Q7A_RS07800 | -
Agmatine amidinohydrolase | H2O + Agmatine -> Urea + Putrescine | cytosol | 3.5.3.11 | Q7A_RS07815 | -
4-Aminobutyraldehyde:NAD+ oxidoreductase | H2O + NADP + 4-Aminobutanal -> NADPH + 2 H+ + GABA | cytosol | 1.2.1.3 | Q7A_RS01955 and Q7A_RS09225 | -
4-aminobutanal:NAD+ 1-oxidoreductase | H2O + NAD + 4-Aminobutanal -> NADH + 2 H+ + GABA | cytosol | 1.2.1.-, 1.2.1.19, 1.2.1.3 | Q7A_RS01955 and Q7A_RS09225 | -
Urea-1-carboxylate amidohydrolase | H2O + 3 H+ + Allophanate -> 2 CO2 + 2 NH3 | cytosol | 3.5.1.54 | Q7A_RS12040 and Q7A_RS12045 | -

Genes: Q7A_RS02745, Q7A_RS04985, Q7A_RS00140, Q7A_RS09935, Q7A_RS07800, Q7A_RS14460, Q7A_RS03260, Q7A_RS07815, Q7A_RS01955, Q7A_RS09225, Q7A_RS06230, Q7A_RS00620, Q7A_RS12040, Q7A_RS12045, Q7A_RS09930

Subsystem: Arginine and proline metabolism